Tryptophan metabolism in Homo sapiens
Subsystem of biomass (sysbiolux/ISB705MetabolicNetworkModeling), a genome-scale metabolic model of Homo sapiens. It holds 23 reactions and 29 genes.

reaction | equation | compartment | EC | gene rule | PMID
2-Oxoadipate Shuttle (Cytosol/Mitochondria) | Oxoglutaric acid [mitochondrion] + Oxoadipic acid [cytosol] ⇌ Oxoadipic acid [mitochondrion] + Oxoglutaric acid [cytosol] | several | - | SLC25A21 | -
L-Kynurenine:2-Oxoglutarate Aminotransferase | Oxoglutaric acid + L-Kynurenine → L-Glutamic acid + "4-(2-Aminophenyl)-2,4-dioxobutanoic acid" | cytosol | 2.6.1.7 | AADAT or KYAT1 or AADAT | -
"4- (2-Aminophenyl)-2, 4-Dioxobutanoate Dehydratase" | "4-(2-Aminophenyl)-2,4-dioxobutanoic acid" → H2O + Kynurenic acid | cytosol | - | - | -
Kynurenine-Oxoglutarate Transaminase | Oxoglutaric acid + Hydroxykynurenine ⇌ H2O + L-Glutamic acid + Xanthurenic acid | cytosol | - | KYAT1 | -
"Glutaryl Coenzyme A Dehydrogenase, Mitochondrial" | Hydrogen Ion + Glutaryl-CoA + FAD → CO2 + FADH + Crotonoyl-CoA | mitochondrion | 1.3.8.6, 1.3.99.7 | GCDH or GCDH | -
"3-Hydroxyacyl Coenzyme A Dehydratase (3-Hydroxybutanoyl Coenzyme A), Mitochondrial" | (S)-3-Hydroxybutyryl-CoA ⇌ H2O + Crotonoyl-CoA | mitochondrion | 4.2.1.150, 4.2.1.17, 4.2.1.55 | AUH or (HADHA and HADHB) or ECHS1 | -
"3-Hydroxyacyl Coenzyme A Dehydrogenase (Acetoacetyl Coenzyme A), Mitochondrial" | Hydrogen Ion + NADH + Acetoacetyl-CoA ⇌ NAD + (S)-3-Hydroxybutyryl-CoA | mitochondrion | 1.1.1.35 | (HSD17B10) or (HADH) or (HADHA and HADHB) | -
"L-Tryptophan, Tetrahydrobiopterin:Oxygen Oxidoreductase (5-Hydroxylating)" | Oxygen + Tetrahydrobiopterin + L-Tryptophan → 5-Hydroxy-L-tryptophan + 4a-Hydroxytetrahydrobiopterin | cytosol | - | TPH1 or TPH2 | -
5-Hydroxy-L-Tryptophan Decarboxy-Lyase | Hydrogen Ion + 5-Hydroxy-L-tryptophan → CO2 + Serotonin | cytosol | 4.1.1.28 | DDC | -
5-Hydroxytryptamine:Oxygen Oxidoreductase (Deaminating) (Flavin-Containing) | H2O + Oxygen + Serotonin → Hydrogen peroxide + Ammonia + 5-Hydroxyindoleacetaldehyde | cytosol | 1.4.3.4 | MAOA or MAOB | -
5-Hydroxyindoleacetaldehyde:Oxygen Oxidoreductase | H2O + Oxygen + 5-Hydroxyindoleacetaldehyde → Hydrogen Ion + Hydrogen peroxide + 5-Hydroxyindoleacetic acid | cytosol | 1.2.3.1 | AOX1 | -
5-Hydroxyindoleacetaldehyde:NAD+ Oxidoreductase | NAD + H2O + 5-Hydroxyindoleacetaldehyde ⇌ 2 Hydrogen Ion + NADH + 5-Hydroxyindoleacetic acid | cytosol | 1.2.1.3 | ALDH3A2 or ALDH2 or ALDH1B1 or ALDH9A1 or ALDH7A1 | -
Kynurenine 3-Monooxygenase | Hydrogen Ion + NADPH + Oxygen + L-Kynurenine → H2O + NADP + Hydroxykynurenine | cytosol | 1.14.13.9 | KMO | -
3-Hydroxy-L-Kynurenine Hydrolase | H2O + Hydroxykynurenine → 3-Hydroxyanthranilic acid + L-Alanine | cytosol | 3.7.1.3 | KYNU | -
"3-Hydroxyanthranilate 3, 4-Dioxygenase" | Oxygen + 3-Hydroxyanthranilic acid → Hydrogen Ion + 2-Amino-3-carboxymuconic acid semialdehyde | cytosol | 1.13.11.6 | HAAO | -
Quinolinate Synthase (Eukaryotic) | 2-Amino-3-carboxymuconic acid semialdehyde → Hydrogen Ion + H2O + Quinolinic acid | cytosol | - | - | -
Alcohol Dehydrogenase | NADP + 5-Hydroxytryptophol ⇌ Hydrogen Ion + NADPH + 5-Hydroxyindoleacetaldehyde | cytosol | - | - | -
"L-Tryptophan:Oxygen 2, 3-Oxidoreductase (Decyclizing)" | Oxygen + L-Tryptophan → L-Formylkynurenine | cytosol | 1.13.11.11, 1.13.11.52 | TDO2 or IDO2 or IDO1 | -
N-Formyl-L-Kynurenine Amidohydrolase | H2O + L-Formylkynurenine → Hydrogen Ion + Formic acid + L-Kynurenine | cytosol | 3.5.1.9 | AFMID | -
Kynureninase | H2O + L-Kynurenine → Hydrogen Ion + L-Alanine + 2-Aminobenzoic acid | cytosol | 3.7.1.3 | KYNU | -
Catechol O-Methyltransferase | S-Adenosylmethionine + 5-Hydroxytryptophol → Hydrogen Ion + S-Adenosylhomocysteine + 5-Methoxytryptophol | cytosol | - | - | -
Acetyl Coenzyme A C-Acetyltransferase | 2 Acetyl-CoA ⇌ CoA + Acetoacetyl-CoA | cytosol | 2.3.1.9 | (HADHA and HADHB) or ACAT1 | -
"Glutaryl Coenzyme A: (Acceptor) 2, 3-Oxidoreductase (Decarboxylating)" | Hydrogen Ion + Glutaryl-CoA + Ubiquinone-1 → CO2 + Crotonoyl-CoA + QH2 | mitochondrion | - | GCDH | -